Fatty acid oxidation in Streptococcus mutans TCI 294
Subsystem of AGORA2 Streptococcus mutans TCI 294, a genome-scale metabolic model of Streptococcus mutans TCI 294, version 2.01. It holds 11 reactions and 10 genes.

- Acetyl-CoA + ATP + Bicarbonate => ADP + proton + Malonyl-CoA + hydrogenphosphate in the cytosol. Acetyl Coenzyme A Carboxylase (EC 6.4.1.2), encoded by KCE_RS0104575.
- acyl carrier protein + Malonyl-CoA <=> Coenzyme A + Malonyl-[acyl-carrier protein] in the cytosol. Malonyl Coenzyme A-Acp Transacylase (EC 2.3.1.85), encoded by KCE_RS0106015 or KCE_RS0107815 or WP_002271043.1.
- cis,cis-11,14-eicosadienoyl-CoA + Water => Coenzyme A + Cis,Cis-11,14-Eicosadienoic Acid + proton in the cytosol. Acylcoa Hydrolase, Cis, Cis-11, 14-Eicosadienoyl Coenzyme A, encoded by WP_019316687.1 or KCE_RS0100470.
- (13Z,16Z)-Docosadi-13,16-enoyl-CoA + Water <=> Coenzyme A + 13,16-Docosadienoic acid + 2 proton in the cytosol. (13Z,16Z)-Docosadi-13,16-enoyl-CoA hydrolase, encoded by WP_019316687.1 or KCE_RS0100470.
- Water + Octanoyl-ACP (n-C8:0ACP) => acyl carrier protein + proton + octanoate (n-C8:0) in the cytosol. fatty-acyl-ACP hydrolase (EC 3.1.2.21), encoded by KCE_RS0100470 or WP_019316687.1.
- acyl carrier protein + Acetyl-CoA <=> Acetyl-ACP + Coenzyme A in the cytosol. Acetyl Coenzyme A Acp Transacylase (EC 2.3.1.38), encoded by KCE_RS0107805 and KCE_RS0107830.
- Decanoyl-ACP (n-C10:0ACP) + Water <=> acyl carrier protein + caprate + proton in the cytosol. fatty-acyl-ACP hydrolase, encoded by WP_019316687.1 or KCE_RS0100470.
- clupanodonyl CoA + Water => clupanodonic acid + Coenzyme A + proton in the cytosol. Palmitoyl Coenzyme A Hydrolase (EC 3.1.2.2), encoded by KCE_RS0100470 or WP_019316687.1.
- 11Z,14Z,17Z-Eicosatrienoyl Coenzyme A + Water => 11,14,17-Eicosatrienoic acid + Coenzyme A + proton in the cytosol. Palmitoyl Coenzyme A Hydrolase (EC 3.1.2.2), encoded by WP_019316687.1 or KCE_RS0100470.
- adrenyl coenzyme A + Water => adrenic acid + Coenzyme A + proton in the cytosol. Palmitoyl Coenzyme A Hydrolase (EC 3.1.2.2), encoded by WP_019316687.1 or KCE_RS0100470.
- O2 + Palmitoyl-CoA (n-C16:0CoA) + All-trans-Retinol => Retinyl Palmitate + Coenzyme A + Water in the cytosol. Palmitoyl-CoA:retinol O-acyltransferase, encoded by WP_002265025.1 or KCE_RS0104705.

Genes: KCE_RS0104575, KCE_RS0107805, KCE_RS0107830, WP_019316687.1, KCE_RS0100470, KCE_RS0106015, KCE_RS0107815, WP_002271043.1, WP_002265025.1, KCE_RS0104705